Valine, leucine and isoleucine degradation in Clostridium phytofermentans (strain ATCC 700394 / DSM 18823 / ISDg)
Subsystem of Path2Models BMID000000141295, a genome-scale metabolic model of Clostridium phytofermentans (strain ATCC 700394 / DSM 18823 / ISDg). It holds 11 reactions and 6 genes.
The model assigns no subsystems; reactions are grouped by the KEGG pathway of their KEGG reaction, so a group may be only a fragment of its pathway. Arrows are two-way because the pipeline did not curate directions.

1. L-Isoleucine:oxygen oxidoreductase (deaminating), EC 1.4.3.2
   H2O + L-isoleucine zwitterion + dioxygen <-> NH4(+) + hydrogen peroxide + (S)-3-methyl-2-oxovalerate  (intracellular)
   Genes: Cphy_0537
   KEGG R02197

2. L-Isoleucine:2-oxoglutarate aminotransferase, EC 2.6.1.42, 2.6.1.67
   2-oxoglutarate + L-isoleucine zwitterion <-> (S)-3-methyl-2-oxovalerate + L-glutamate  (intracellular)
   Genes: Cphy_0537 or MetaCyc_GHCL_580_MONOMER
   KEGG R02199

3. R07603, EC 1.2.4.4
   2 H(+) + (S)-3-methyl-2-oxovalerate + Thiamine diphosphate <-> CO(2) + 2-Methyl-1-hydroxybutyl-TPP  (intracellular)
   Genes: Cphy_1543
   KEGG R07603

4. R07604, EC 1.2.4.4
   H(+) + [Dihydrolipoyllysine-residue (2-methylpropanoyl)transferase] S-(2-methylbutanoyl)dihydrolipoyllysine + Thiamine diphosphate <-> 2-Methyl-1-hydroxybutyl-TPP + Enzyme N6-(lipoyl)lysine  (intracellular)
   Genes: Cphy_1543
   KEGG R07604

5. enzyme N6-(dihydrolipoyl)lysine:NAD+ oxidoreductase, EC 1.8.1.4
   H(+) + NADH(2-) + Enzyme N6-(lipoyl)lysine <-> dihydrolipoylprotein + NAD(+)  (intracellular)
   Genes: Cphy_1543 or Cphy_3122 or Cphy_3123
   KEGG R07618

6. (S)-2-methylbutanoyl-CoA:enzyme N6-(dihydrolipoyl)lysine S-(2-methylbutanoyl)transferase, EC 2.3.1.168
   dihydrolipoylprotein + 2-methylbutanoyl-CoA <-> CoA + [Dihydrolipoyllysine-residue (2-methylpropanoyl)transferase] S-(2-methylbutanoyl)dihydrolipoyllysine  (intracellular)
   Genes: Cphy_1543
   KEGG R03174

7. (S)-Methylmalonate semialdehyde:NAD+ oxidoreductase, EC 1.2.1.3
   H2O + NAD(+) + (S)-methylmalonate semialdehyde <-> 2 H(+) + NADH(2-) + methylmalonate(2-)  (intracellular)
   Genes: Cphy_3041
   KEGG R03869

8. L-leucine:NAD+ oxidoreductase (deaminating), EC 1.4.1.9
   H(+) + NADH(2-) + NH4(+) + 4-methyl-2-oxopentanoate <-> L-leucine zwitterion + H2O + NAD(+)  (intracellular)
   Genes: Cphy_0537
   KEGG R01088

9. L-Leucine:2-oxoglutarate aminotransferase, EC 2.6.1.42, 2.6.1.6, 2.6.1.67
   4-methyl-2-oxopentanoate + L-glutamate <-> L-leucine zwitterion + 2-oxoglutarate  (intracellular)
   Genes: Cphy_0537 or MetaCyc_GHCL_580_MONOMER
   KEGG R01090

10. L-Valine:2-oxoglutarate aminotransferase, EC 2.6.1.42, 2.6.1.6
   3-methyl-2-oxobutanoate + L-glutamate <-> L-valine zwitterion + 2-oxoglutarate  (intracellular)
   Genes: Cphy_0537 or MetaCyc_GHCL_580_MONOMER
   KEGG R01214

11. L-Valine:NAD+ oxidoreductase(deaminating), EC 1.4.1.23, 1.4.1.9
   H(+) + NADH(2-) + NH4(+) + 3-methyl-2-oxobutanoate <-> L-valine zwitterion + H2O + NAD(+)  (intracellular)
   Genes: Cphy_0537
   KEGG R01434